Cardiolipin Biosynthesis CL(i-14:0/i-15:0/a-17:0/24:0) (PW538604)

Organism: Mus musculus
Category: Metabolic
Propagated by homology from PW449923

Summary
Cardiolipin (CL) is an important component of the inner mitochondrial membrane where it constitutes about 20% of the total lipid composition. It is essential for the optimal function of numerous enzymes that are involved in mitochondrial energy metabolism (Wikipedia). Cardiolipin biosynthesis occurs mainly in the mitochondria, but there also exists an alternative synthesis route for CDP-diacylglycerol that takes place in the endoplasmic reticulum. This second route may supplement this pathway. All membrane-localized enzymes are coloured dark green in the image. First, dihydroxyacetone phosphate (or glycerone phosphate) from glycolysis is used by the cytosolic enzyme glycerol-3-phosphate dehydrogenase [NAD(+)] to synthesize sn-glycerol 3-phosphate. Second, the mitochondrial outer membrane enzyme glycerol-3-phosphate acyltransferase esterifies an acyl-group to the sn-1 position of sn-glycerol 3-phosphate to form 1-acyl-sn-glycerol 3-phosphate (lysophosphatidic acid or LPA). Third, the enzyme 1-acyl-sn-glycerol-3-phosphate acyltransferase converts LPA into phosphatidic acid (PA or 1,2-diacyl-sn-glycerol 3-phosphate) by esterifying an acyl-group to the sn-2 position of the glycerol backbone. PA is then transferred to the inner mitochondrial membrane to continue cardiolipin synthesis. Fourth, magnesium-dependent phosphatidate cytidylyltransferase catalyzes the conversion of PA into CDP-diacylglycerol. Fifth, CDP-diacylglycerol--glycerol-3-phosphate 3-phosphatidyltransferase synthesizes phosphatidylglycerophosphate (PGP). Sixth, phosphatidylglycerophosphatase and protein-tyrosine phosphatase dephosphorylates PGP to form phosphatidylglycerol (PG). Last, cardiolipin synthase catalyzes the synthesis of cardiolipin by transferring a phosphatidyl group from a second CDP-diacylglycerol to PG. It requires a divalent metal cation cofactor.

Proteins
Glycerol-3-phosphate dehydrogenase [NAD(+)], cytoplasmic (Gpd1, P13707); Glycerol-3-phosphate dehydrogenase [NAD(+)], cytoplasmic (Gpd1, Q5DTS5); 1-Acyl-sn-glycerol-3-phosphate acyltransferase epsilon (Agpat5, Q9D1E8); 1-acyl-sn-glycerol-3-phosphate acyltransferase epsilon (Agpat5, Q8CGN6); Phosphatidate cytidylyltransferase 2 (Cds2, Q99L43); Phosphatidate cytidylyltransferase 2 (Cds2, Q6NSU1); CDP-diacylglycerol--glycerol-3-phosphate 3-phosphatidyltransferase, mitochondrial (Pgs1, Q8BHF7); CDP-diacylglycerol--glycerol-3-phosphate 3-phosphatidyltransferase, mitochondrial (Pgs1, Q8R4R7); Phosphatidylglycerophosphatase and protein-tyrosine phosphatase 1 (Ptpmt1, Q66GT5); Phosphatidylglycerophosphatase and protein-tyrosine phosphatase 1 (Ptpmt1, Q9D622); Glycerol-3-phosphate acyltransferase; Cardiolipin synthase

Genes in the diagram
Gpam, Crls1

Metabolites
CDP-DG(i-14:0/i-15:0); Coenzyme A; Cytidine monophosphate; Cytidine triphosphate; Dihydroxyacetone phosphate; Glycerol 3-phosphate; Hydrogen Ion; Isopentadecanoyl-CoA; Isotetradecanoyl-CoA; LysoPA(i-14:0/0:0); NAD; NADH; PA(i-14:0/i-15:0); PG(16:0/16:0); PGP(i-14:0/i-15:0); Phosphate; Pyrophosphate; Water

Reactions among these elements
1. Dihydroxyacetone phosphate + NADH => Glycerol 3-phosphate + NAD; catalysed by Glycerol-3-phosphate dehydrogenase [NAD(+)], cytoplasmic (Gpd1)
2. Isotetradecanoyl-CoA + Glycerol 3-phosphate => Coenzyme A + LysoPA(i-14:0/0:0); catalysed by Glycerol-3-phosphate acyltransferase
3. LysoPA(i-14:0/0:0) + Isopentadecanoyl-CoA => PA(i-14:0/i-15:0) + Coenzyme A; catalysed by 1-Acyl-sn-glycerol-3-phosphate acyltransferase epsilon
4. Cytidine triphosphate + PA(i-14:0/i-15:0) => Pyrophosphate + CDP-DG(i-14:0/i-15:0); catalysed by Phosphatidate cytidylyltransferase 2
5. CDP-DG(i-14:0/i-15:0) + Glycerol 3-phosphate => PGP(i-14:0/i-15:0) + Cytidine monophosphate; catalysed by CDP-diacylglycerol--glycerol-3-phosphate 3-phosphatidyltransferase, mitochondrial